One subsystem of 2702.179 (emmamglass/bacterialvaginosis_interactions), a genome-scale metabolic model of Gardnerella vaginalis: 5 reactions and 4 genes.
The model file names no subsystems; reactions are grouped by the subsystem or pathway that their identifiers have in BiGG, VMH, KEGG or MetaCyc, so a group may be only a fragment of its pathway.
The model names genes by KEGG entries, such as aad:TC41_0457. These are probably homologs, not this organism's own genes.

reaction | equation | compartment | EC | gene rule | PMID
5-Oxopent-3-ene-1,2,5-tricarboxylate carboxy-lyase | 5-Carboxy-2-oxohept-3-enedioate + H+ → CO2 + 2-Hydroxyhepta-2,4-dienedioate | cytosol | 4.1.1.68 | aad:TC41_0457 | -
rxn02885 | 2-Oxohept-3-enedioate ⇌ 2-Hydroxyhepta-2,4-dienedioate | cytosol | 5.3.2.M1, 5.3.3.- | aad:TC41_0457 | -
3,4-Dihydroxyphenylglycolaldehyde Reductase | 3,4-Dihydroxymandelaldehyde + NADH + H+ ⇌ 3,4-Dihydroxyphenylethyleneglycol + NAD | cytosol | 1.1.1.1 | gva:HMPREF0424_0254 | -
3-(4-Hydroxyphenyl)pyruvate keto-enol-isomerase | p-hydroxyphenylpyruvate → 4-Hydroxy-enol-phenylpyruvate | cytosol | 5.3.2.1 | pmf:P9303_17651 | -
3,4-Dihydroxy-L-Phenylalanine:Oxygen 4,5-Oxidoreductase (Recyclizing) | L-Dopa + O2 → 4-(L-Alanin-3-yl)-2-hydroxy-cis,cis-muconate 6-semialdehyde + H+ | cytosol | 1.13.11.-, 1.13.11.29 | mtv:RVBD_0781 | -

Genes: aad:TC41_0457, gva:HMPREF0424_0254, pmf:P9303_17651, mtv:RVBD_0781

Subsystem: Tyrosine metabolism